One subsystem of Neuro SBML fbc format (chaplenf/microBiome-v2.1), a genome-scale metabolic model of an organism or community that the file does not name: 10 reactions and 10 genes.
The model file names no subsystems; reactions are grouped by the subsystem or pathway that their identifiers have in BiGG, VMH, KEGG or MetaCyc, so a group may be only a fragment of its pathway.

1. L-aspartate oxidase, EC 1.4.3.16
   O2 + L-Aspartate → H2O2 + H+ + Iminoaspartate  (cytosol)
   Genes: peg__SBML_DOT__1813 [peg_._1813]

2. quinolinate synthase, EC 2.5.1.72
   Glycerone-phosphate + Iminoaspartate → 2 H2O + Phosphate + H+ + Quinolinate  (cytosol)
   Genes: peg__SBML_DOT__66 [peg_._66]

3. Nicotinate-nucleotide:pyrophosphate phosphoribosyltransferase, EC 2.4.2.19
   2 H+ + PRPP + Quinolinate → CO2 + PPi + Nicotinate ribonucleotide  (cytosol)
   Genes: peg__SBML_DOT__2027 [peg_._2027]

4. Nicotinate D-ribonucleotide phosphohydrolase, EC 3.1.3.5
   H2O + Nicotinate ribonucleotide → Phosphate + H+ + Nicotinate D-ribonucleoside  (cytosol)
   Genes: peg__SBML_DOT__922 [peg_._922]

5. ATP:nicotinamide-nucleotide adenylyltransferase, EC 2.7.7.1, 2.7.7.18
   ATP + Nicotinate ribonucleotide ⇌ PPi + Deamido-NAD  (cytosol)
   Genes: peg__SBML_DOT__345 [peg_._345]

6. Deamido-NAD+:L-glutamine amido-ligase (AMP-forming), EC 6.3.5.1
   H2O + ATP + L-Glutamine + Deamido-NAD → NADH_C21H27N7O14P2 + PPi + AMP + L-Glutamate  (cytosol)
   Genes: peg__SBML_DOT__1817 [peg_._1817]

7. ATP:NAD+ 2'-phosphotransferase, EC 2.7.1.23
   ATP + NADH_C21H27N7O14P2 → NADP + ADP  (cytosol)
   Genes: peg__SBML_DOT__1418 [peg_._1418]

8. ATP:nicotinamide-nucleotide adenylyltransferase, EC 2.7.7.1, 2.7.7.18
   ATP + Nicotinamide ribonucleotide ⇌ NADH_C21H27N7O14P2 + PPi  (cytosol)
   Genes: peg__SBML_DOT__345 [peg_._345]

9. NADPH:NAD+ oxidoreductase (B-specific), EC 1.6.1.1, 1.6.1.2, 1.6.1.3
   NADH_C21H27N7O14P2 + NADPH ⇌ NADH + NADP  (cytosol)
   Genes: peg__SBML_DOT__832 [peg_._832] and peg__SBML_DOT__833 [peg_._833] and peg__SBML_DOT__834 [peg_._834]

10. Deamino-NAD+:ammonia ligase (AMP-forming), EC 6.3.1.5, 6.3.5.1
   ATP + NH3 + Deamido-NAD → NADH_C21H27N7O14P2 + PPi + AMP  (cytosol)
   Genes: peg__SBML_DOT__1817 [peg_._1817]

Genes: peg__SBML_DOT__922, peg__SBML_DOT__1817, peg__SBML_DOT__345, peg__SBML_DOT__1418, peg__SBML_DOT__1813, peg__SBML_DOT__2027, peg__SBML_DOT__66, peg__SBML_DOT__832, peg__SBML_DOT__833, peg__SBML_DOT__834

Subsystem: Nicotinate and nicotinamide metabolism